A KEGG organism pathway
Organism: Mannheimia sp. USDA-ARS-USMARC-1261 (Prokaryotes > Bacteria > other Gammaproteobacteria > Mannheimia)
Derived from the reference map by orthology, which does not show that the pathway is active here.

## Reaction sequence 1
1) Nitrate => Nitrite. Nitrite + Acceptor + H2O <=> Nitrate + Reduced acceptor (R00798, EC 1.7.99.-). Catalysed by nitrate reductase (cytochrome): X781_21370; nitrate reductase (cytochrome), electron transfer subunit: X781_21340. Alternatively: 2 Ferrocytochrome + Nitrate <=> 2 Ferricytochrome + Nitrite + H2O (R03071, EC 1.9.6.1). Catalysed by nitrate reductase (cytochrome): X781_21370.
2) Nitrite => Ammonia. Ammonia + 2 H2O + 6 Ferricytochrome c <=> Nitrite + 6 Ferrocytochrome c + 6 H+ (R05712, EC 1.7.2.2). Catalysed by nitrite reductase (cytochrome c-552): X781_4950.

Name of this pathway: Nitrogen cycle - Mannheimia sp. USDA-ARS-USMARC-1261
KEGG pathway mvr01310
Class: Pathway map

This map is essentially the same as map00910 Nitrogen metabolism, but an emphasis here is how chemical compounds are transformed as a biogeochemical cycle and how different microorganisms are involved in specific transformation processes represented by KEGG module M numbers. They include: nitrogen fixation of converting atmospheric nitrogen to ammonia by diazotrophs, such as Rhizobium and Klebsiella, nitrification or oxidation of ammonia to nitrite and nitrate by denitrifying bacteria, such as Nitrosospira, denitrification or reduction of nitrate ultimately to molecular nitrogen by denitrifying bacteria, such as Pseudomonas, dissimilatory nitrate reduction from nitrate to ammonia by many bacteria including Enterobacteria, and annamox or anaerobic ammonium oxidation for conversion of nitrite and ammonium ion directly to molecular nitrogen by certain Planctomycetota. In the nitrogen cycle, eukaryotes are involved only in the energy-consuming assimilatory nitrate reduction. More details of organism groups responsible for each transformation step can be viewed from Taxonomy mapping.
